Pathway: Biosynthesis of siderophore group nonribosomal peptides - Streptomyces sp. VN1
KEGG pathway strv01053
Organism: Streptomyces sp. VN1 (Prokaryotes > Bacteria > Actinomycetota > Streptomyces)
Projected from a reference pathway through KEGG orthologs, so not all of it need apply to this organism.
Only part of this genome's gene assignments is listed here.
Class: Metabolism > Metabolism of terpenoids and polyketides

[Genes]
EZV63_32210: amino acid adenylation domain-containing protein [K12240; EC 6.2.1.69]
